Group XV phospholipase A2 (gene PLA2G15, UniProt Q8NCC3, HMDBP00057); also called 1-O-acylceramide synthase, ACS, LCAT-like lysophospholipase, LLPL, LPLA2, Lysophospholipase 3, Lysosomal phospholipase A2 (part 9 of 9)

Organism: Homo sapiens

Associated metabolites
PC(DiMe(13,5)/20:3(5Z,11Z,14Z)-O(8,9)); PC(DiMe(13,5)/20:3(5Z,8Z,11Z)-O(14R,15S)); PC(DiMe(13,5)/20:3(5Z,8Z,14Z)-O(11S,12R)); PC(DiMe(13,5)/20:3(6,8,11)-OH(5)); PC(DiMe(13,5)/20:3(8Z,11Z,14Z)-2OH(5,6)); PC(DiMe(13,5)/20:3(8Z,11Z,14Z)-O(5,6)); PC(DiMe(13,5)/20:4(5E,8Z,12Z,14Z)-OH(11R)); PC(DiMe(13,5)/20:4(5Z,7E,11Z,14Z)-OH(9)); PC(DiMe(13,5)/20:4(5Z,8Z,10E,14Z)-OH(12S)); PC(DiMe(13,5)/20:4(5Z,8Z,11Z,13E)+=O(15)); PC(DiMe(13,5)/20:4(5Z,8Z,11Z,13E)-OH(15S)); PC(DiMe(13,5)/20:4(5Z,8Z,11Z,14Z)-OH(16R)); PC(DiMe(13,5)/20:4(5Z,8Z,11Z,14Z)-OH(17)); PC(DiMe(13,5)/20:4(5Z,8Z,11Z,14Z)-OH(18R)); PC(DiMe(13,5)/20:4(5Z,8Z,11Z,14Z)-OH(19S)); PC(DiMe(13,5)/20:4(5Z,8Z,11Z,14Z)-OH(20)); PC(DiMe(13,5)/20:4(6E,8Z,11Z,13E)-2OH(5S,15S)); PC(DiMe(13,5)/20:4(6E,8Z,11Z,14Z)+=O(5)); PC(DiMe(13,5)/20:4(6E,8Z,11Z,14Z)-OH(5S)); PC(DiMe(13,5)/20:4(6Z,8E,10E,14Z)-2OH(5S,12R)); PC(DiMe(13,5)/20:4(7E,9E,11Z,13E)-3OH(5S,6R,15S)); PC(DiMe(13,5)/20:4(8Z,11Z,14Z,17Z)-2OH(5S,6R)); PC(DiMe(13,5)/20:5(5Z,8Z,10E,14Z,17Z)-OH(12)); PC(DiMe(13,5)/20:5(5Z,8Z,11Z,14Z,16E)-OH(18)); PC(DiMe(13,5)/20:5(5Z,8Z,11Z,14Z,16E)-OH(18R)); PC(DiMe(13,5)/20:5(6E,8Z,11Z,14Z,17Z)-OH(5)); PC(DiMe(13,5)/20:5(7Z,9Z,11E,13E,17Z)-3OH(5,6,15)); PC(DiMe(13,5)/22:5(4Z,7Z,10Z,13Z,19Z)-O(16,17)); PC(DiMe(13,5)/22:6(4Z,7Z,10Z,12E,16Z,19Z)-OH(14)); PC(DiMe(13,5)/22:6(4Z,7Z,10Z,13E,15E,19Z)-OH(17)); PC(DiMe(13,5)/22:6(4Z,7Z,11E,13Z,15E,19Z)-2OH(10S,17)); PC(DiMe(13,5)/22:6(4Z,8Z,10Z,13Z,16Z,19Z)-OH(7)); PC(DiMe(13,5)/22:6(5Z,7Z,10Z,13Z,16Z,19Z)-OH(4)); PC(DiMe(13,5)/22:6(5Z,8E,10Z,13Z,15E,19Z)-2OH(7S, 17S)); PC(DiMe(13,5)/5-iso PGF2VI); PC(DiMe(13,5)/6 keto-PGF1alpha); PC(DiMe(13,5)/DiMe(11,3)); PC(DiMe(13,5)/DiMe(11,5)); PC(DiMe(13,5)/DiMe(13,5)); PC(DiMe(13,5)/DiMe(9,3)); PC(DiMe(13,5)/DiMe(9,5)); PC(DiMe(13,5)/LTE4); PC(DiMe(13,5)/MonoMe(11,3)); PC(DiMe(13,5)/MonoMe(11,5)); PC(DiMe(13,5)/MonoMe(13,5)); PC(DiMe(13,5)/MonoMe(9,5)); PC(DiMe(13,5)/PGD1); PC(DiMe(13,5)/PGD2); PC(DiMe(13,5)/PGE1); PC(DiMe(13,5)/PGE2); PC(DiMe(13,5)/PGF1alpha); PC(DiMe(13,5)/PGF2alpha); PC(DiMe(13,5)/PGJ2); PC(DiMe(13,5)/TXB2); PC(DiMe(9,3)/18:1(12Z)-2OH(9,10)); PC(DiMe(9,3)/18:1(12Z)-O(9S,10R)); PC(DiMe(9,3)/18:1(9Z)-O(12,13)); PC(DiMe(9,3)/18:2(10E,12Z)+=O(9)); PC(DiMe(9,3)/18:2(9Z,11E)+=O(13)); PC(DiMe(9,3)/18:3(10,12,15)-OH(9)); PC(DiMe(9,3)/18:3(9,11,15)-OH(13)); PC(DiMe(9,3)/20:3(5Z,11Z,14Z)-O(8,9)); PC(DiMe(9,3)/20:3(5Z,8Z,11Z)-O(14R,15S)); PC(DiMe(9,3)/20:3(5Z,8Z,14Z)-O(11S,12R)); PC(DiMe(9,3)/20:3(6,8,11)-OH(5)); PC(DiMe(9,3)/20:3(8Z,11Z,14Z)-2OH(5,6)); PC(DiMe(9,3)/20:3(8Z,11Z,14Z)-O(5,6)); PC(DiMe(9,3)/20:4(5E,8Z,12Z,14Z)-OH(11R)); PC(DiMe(9,3)/20:4(5Z,7E,11Z,14Z)-OH(9)); PC(DiMe(9,3)/20:4(5Z,8Z,10E,14Z)-OH(12S)); PC(DiMe(9,3)/20:4(5Z,8Z,11Z,13E)+=O(15)); PC(DiMe(9,3)/20:4(5Z,8Z,11Z,13E)-OH(15S)); PC(DiMe(9,3)/20:4(5Z,8Z,11Z,14Z)-OH(16R)); PC(DiMe(9,3)/20:4(5Z,8Z,11Z,14Z)-OH(17)); PC(DiMe(9,3)/20:4(5Z,8Z,11Z,14Z)-OH(18R)); PC(DiMe(9,3)/20:4(5Z,8Z,11Z,14Z)-OH(19S)); PC(DiMe(9,3)/20:4(5Z,8Z,11Z,14Z)-OH(20)); PC(DiMe(9,3)/20:4(6E,8Z,11Z,13E)-2OH(5S,15S)); PC(DiMe(9,3)/20:4(6E,8Z,11Z,14Z)+=O(5)); PC(DiMe(9,3)/20:4(6E,8Z,11Z,14Z)-OH(5S)); PC(DiMe(9,3)/20:4(6Z,8E,10E,14Z)-2OH(5S,12R)); PC(DiMe(9,3)/20:4(7E,9E,11Z,13E)-3OH(5S,6R,15S)); PC(DiMe(9,3)/20:4(8Z,11Z,14Z,17Z)-2OH(5S,6R)); PC(DiMe(9,3)/20:5(5Z,8Z,10E,14Z,17Z)-OH(12)); PC(DiMe(9,3)/20:5(5Z,8Z,11Z,14Z,16E)-OH(18)); PC(DiMe(9,3)/20:5(5Z,8Z,11Z,14Z,16E)-OH(18R)); PC(DiMe(9,3)/20:5(6E,8Z,11Z,14Z,17Z)-OH(5)); PC(DiMe(9,3)/20:5(7Z,9Z,11E,13E,17Z)-3OH(5,6,15)); PC(DiMe(9,3)/22:5(4Z,7Z,10Z,13Z,19Z)-O(16,17)); PC(DiMe(9,3)/22:6(4Z,7Z,10Z,12E,16Z,19Z)-OH(14)); PC(DiMe(9,3)/22:6(4Z,7Z,10Z,13E,15E,19Z)-OH(17)); PC(DiMe(9,3)/22:6(4Z,7Z,11E,13Z,15E,19Z)-2OH(10S,17)); PC(DiMe(9,3)/22:6(4Z,8Z,10Z,13Z,16Z,19Z)-OH(7)); PC(DiMe(9,3)/22:6(5Z,7Z,10Z,13Z,16Z,19Z)-OH(4)); PC(DiMe(9,3)/22:6(5Z,8E,10Z,13Z,15E,19Z)-2OH(7S, 17S)); PC(DiMe(9,3)/5-iso PGF2VI); PC(DiMe(9,3)/6 keto-PGF1alpha); PC(DiMe(9,3)/DiMe(11,3)); PC(DiMe(9,3)/DiMe(11,5)); PC(DiMe(9,3)/DiMe(13,5)); PC(DiMe(9,3)/DiMe(9,3)); PC(DiMe(9,3)/DiMe(9,5)); PC(DiMe(9,3)/LTE4); PC(DiMe(9,3)/MonoMe(11,3)); PC(DiMe(9,3)/MonoMe(11,5)); PC(DiMe(9,3)/MonoMe(13,5)); PC(DiMe(9,3)/MonoMe(9,5)); PC(DiMe(9,3)/PGD1); PC(DiMe(9,3)/PGD2); PC(DiMe(9,3)/PGE1); PC(DiMe(9,3)/PGE2); PC(DiMe(9,3)/PGF1alpha); PC(DiMe(9,3)/PGF2alpha); PC(DiMe(9,3)/PGJ2); PC(DiMe(9,3)/TXB2); PC(DiMe(9,5)/18:1(12Z)-2OH(9,10)); PC(DiMe(9,5)/18:1(12Z)-O(9S,10R)); PC(DiMe(9,5)/18:1(9Z)-O(12,13)); PC(DiMe(9,5)/18:2(10E,12Z)+=O(9)); PC(DiMe(9,5)/18:2(9Z,11E)+=O(13)); PC(DiMe(9,5)/18:3(10,12,15)-OH(9)); PC(DiMe(9,5)/18:3(9,11,15)-OH(13)); PC(DiMe(9,5)/20:3(5Z,11Z,14Z)-O(8,9)); PC(DiMe(9,5)/20:3(5Z,8Z,11Z)-O(14R,15S)); PC(DiMe(9,5)/20:3(5Z,8Z,14Z)-O(11S,12R)); PC(DiMe(9,5)/20:3(6,8,11)-OH(5)); PC(DiMe(9,5)/20:3(8Z,11Z,14Z)-2OH(5,6)); PC(DiMe(9,5)/20:3(8Z,11Z,14Z)-O(5,6)); PC(DiMe(9,5)/20:4(5E,8Z,12Z,14Z)-OH(11R)); PC(DiMe(9,5)/20:4(5Z,7E,11Z,14Z)-OH(9)); PC(DiMe(9,5)/20:4(5Z,8Z,10E,14Z)-OH(12S)); PC(DiMe(9,5)/20:4(5Z,8Z,11Z,13E)+=O(15)); PC(DiMe(9,5)/20:4(5Z,8Z,11Z,13E)-OH(15S)); PC(DiMe(9,5)/20:4(5Z,8Z,11Z,14Z)-OH(16R)); PC(DiMe(9,5)/20:4(5Z,8Z,11Z,14Z)-OH(17)); PC(DiMe(9,5)/20:4(5Z,8Z,11Z,14Z)-OH(18R)); PC(DiMe(9,5)/20:4(5Z,8Z,11Z,14Z)-OH(19S)); PC(DiMe(9,5)/20:4(5Z,8Z,11Z,14Z)-OH(20)); PC(DiMe(9,5)/20:4(6E,8Z,11Z,13E)-2OH(5S,15S)); PC(DiMe(9,5)/20:4(6E,8Z,11Z,14Z)+=O(5)); PC(DiMe(9,5)/20:4(6E,8Z,11Z,14Z)-OH(5S)); PC(DiMe(9,5)/20:4(6Z,8E,10E,14Z)-2OH(5S,12R)); PC(DiMe(9,5)/20:4(7E,9E,11Z,13E)-3OH(5S,6R,15S)); PC(DiMe(9,5)/20:4(8Z,11Z,14Z,17Z)-2OH(5S,6R)); PC(DiMe(9,5)/20:5(5Z,8Z,10E,14Z,17Z)-OH(12)); PC(DiMe(9,5)/20:5(5Z,8Z,11Z,14Z,16E)-OH(18)); PC(DiMe(9,5)/20:5(5Z,8Z,11Z,14Z,16E)-OH(18R)); PC(DiMe(9,5)/20:5(6E,8Z,11Z,14Z,17Z)-OH(5)); PC(DiMe(9,5)/20:5(7Z,9Z,11E,13E,17Z)-3OH(5,6,15)); PC(DiMe(9,5)/22:5(4Z,7Z,10Z,13Z,19Z)-O(16,17)); PC(DiMe(9,5)/22:6(4Z,7Z,10Z,12E,16Z,19Z)-OH(14)); PC(DiMe(9,5)/22:6(4Z,7Z,10Z,13E,15E,19Z)-OH(17)); PC(DiMe(9,5)/22:6(4Z,7Z,11E,13Z,15E,19Z)-2OH(10S,17)); PC(DiMe(9,5)/22:6(4Z,8Z,10Z,13Z,16Z,19Z)-OH(7)); PC(DiMe(9,5)/22:6(5Z,7Z,10Z,13Z,16Z,19Z)-OH(4)); PC(DiMe(9,5)/22:6(5Z,8E,10Z,13Z,15E,19Z)-2OH(7S, 17S)); PC(DiMe(9,5)/5-iso PGF2VI); PC(DiMe(9,5)/6 keto-PGF1alpha); PC(DiMe(9,5)/DiMe(11,3)); PC(DiMe(9,5)/DiMe(11,5)); PC(DiMe(9,5)/DiMe(13,5)); PC(DiMe(9,5)/DiMe(9,3)); PC(DiMe(9,5)/DiMe(9,5)); PC(DiMe(9,5)/LTE4); PC(DiMe(9,5)/MonoMe(11,3)); PC(DiMe(9,5)/MonoMe(11,5)); PC(DiMe(9,5)/MonoMe(13,5)); PC(DiMe(9,5)/MonoMe(9,5)); PC(DiMe(9,5)/PGD1); PC(DiMe(9,5)/PGD2); PC(DiMe(9,5)/PGE1); PC(DiMe(9,5)/PGE2); PC(DiMe(9,5)/PGF1alpha); PC(DiMe(9,5)/PGF2alpha); PC(DiMe(9,5)/PGJ2); PC(DiMe(9,5)/TXB2); PC(LTE4/14:0); PC(LTE4/14:1(9Z)); PC(LTE4/15:0); PC(LTE4/16:0); PC(LTE4/16:1(9Z)); PC(LTE4/17:0); PC(LTE4/18:0); PC(LTE4/18:1(11Z)); PC(LTE4/18:1(9Z)); PC(LTE4/18:2(9Z,12Z)); PC(LTE4/18:3(6Z,9Z,12Z)); PC(LTE4/18:3(9Z,12Z,15Z)); PC(LTE4/18:4(6Z,9Z,12Z,15Z)); PC(LTE4/20:0); PC(LTE4/20:1(11Z)); PC(LTE4/20:2(11Z,14Z)); PC(LTE4/20:3(5Z,8Z,11Z)); PC(LTE4/20:3(8Z,11Z,14Z)); PC(LTE4/20:4(5Z,8Z,11Z,14Z)); PC(LTE4/20:4(8Z,11Z,14Z,17Z)); PC(LTE4/20:5(5Z,8Z,11Z,14Z,17Z)); PC(LTE4/22:0); PC(LTE4/22:1(13Z)); PC(LTE4/22:2(13Z,16Z)); PC(LTE4/22:3(10Z,13Z,16Z)); PC(LTE4/22:4(7Z,10Z,13Z,16Z)); PC(LTE4/22:5(4Z,7Z,10Z,13Z,16Z)); PC(LTE4/22:5(7Z,10Z,13Z,16Z,19Z)); PC(LTE4/22:6(4Z,7Z,10Z,13Z,16Z,19Z)); PC(LTE4/24:0); PC(LTE4/24:1(15Z)); PC(LTE4/2:0); PC(LTE4/DiMe(11,3)); PC(LTE4/DiMe(11,5)); PC(LTE4/DiMe(13,5)); PC(LTE4/DiMe(9,3)); PC(LTE4/DiMe(9,5)); PC(LTE4/P-16:0); PC(LTE4/P-18:0); PC(LTE4/P-18:1(11Z)); PC(LTE4/P-18:1(9Z)); PC(MonoMe(11,3)/DiMe(11,3)); PC(MonoMe(11,3)/DiMe(11,5)); PC(MonoMe(11,3)/DiMe(13,5)); PC(MonoMe(11,3)/DiMe(9,3)); PC(MonoMe(11,3)/DiMe(9,5)); PC(MonoMe(11,3)/MonoMe(11,3)); PC(MonoMe(11,3)/MonoMe(11,5)); PC(MonoMe(11,3)/MonoMe(13,5)); PC(MonoMe(11,3)/MonoMe(9,5)); PC(MonoMe(11,5)/DiMe(11,3)); PC(MonoMe(11,5)/DiMe(11,5)); PC(MonoMe(11,5)/DiMe(13,5)); PC(MonoMe(11,5)/DiMe(9,3)); PC(MonoMe(11,5)/DiMe(9,5)); PC(MonoMe(11,5)/MonoMe(11,3)); PC(MonoMe(11,5)/MonoMe(11,5)); PC(MonoMe(11,5)/MonoMe(13,5)); PC(MonoMe(11,5)/MonoMe(9,5)); PC(MonoMe(13,5)/DiMe(11,3)); PC(MonoMe(13,5)/DiMe(11,5)); PC(MonoMe(13,5)/DiMe(13,5)); PC(MonoMe(13,5)/DiMe(9,3)); PC(MonoMe(13,5)/DiMe(9,5)); PC(MonoMe(13,5)/MonoMe(11,3)); PC(MonoMe(13,5)/MonoMe(11,5)); PC(MonoMe(13,5)/MonoMe(13,5)); PC(MonoMe(13,5)/MonoMe(9,5)); PC(MonoMe(9,5)/DiMe(11,3)); PC(MonoMe(9,5)/DiMe(11,5)); PC(MonoMe(9,5)/DiMe(13,5)); PC(MonoMe(9,5)/DiMe(9,3)); PC(MonoMe(9,5)/DiMe(9,5)); PC(MonoMe(9,5)/MonoMe(11,3)); PC(MonoMe(9,5)/MonoMe(11,5)); PC(MonoMe(9,5)/MonoMe(13,5)); PC(MonoMe(9,5)/MonoMe(9,5)); PC(O-14:0/16:0); PC(O-14:0/16:1(9Z)); PC(O-16:0/14:1(9Z)); PC(O-16:0/16:1(9Z)); PC(O-16:0/18:0); PC(O-16:0/18:2(9Z,12Z)); PC(O-16:0/20:0); PC(O-16:0/20:3(8Z,11Z,14Z)); PC(O-16:0/20:4(8Z,11Z,14Z,17Z)); PC(O-16:0/20:5(5Z,8Z,11Z,14Z,17Z)); PC(O-16:0/22:0); PC(O-16:0/22:6(4Z,7Z,10Z,13Z,16Z,19Z)); PC(O-16:1(9Z)/14:1(9Z)); PC(O-16:1(9Z)/16:1(9Z)); PC(O-16:1(9Z)/18:0); PC(O-16:1(9Z)/18:2(9Z,12Z)); PC(O-16:1(9Z)/20:0); PC(O-16:1(9Z)/20:4(8Z,11Z,14Z,17Z)); PC(O-16:1(9Z)/22:0); PC(O-18:0/18:0); PC(O-18:0/18:2(9Z,12Z)); PC(O-18:0/20:0); PC(O-18:0/20:4(8Z,11Z,14Z,17Z)); PC(O-18:0/22:0); PC(O-18:0/22:6(4Z,7Z,10Z,13Z,16Z,19Z)); PC(O-18:0/24:0); PC(O-18:1(11Z)/16:0); PC(O-18:1(11Z)/18:2(9Z,12Z)); PC(O-18:1(9Z)/16:0); PC(O-18:1(9Z)/18:0); PC(O-18:1(9Z)/18:1(11Z)); PC(O-18:1(9Z)/18:2(9Z,12Z)); PC(O-18:1(9Z)/20:0); PC(O-18:1(9Z)/20:1(11Z)); PC(O-18:1(9Z)/20:4(8Z,11Z,14Z,17Z)); PC(O-18:1(9Z)/22:0); PC(O-18:1(9Z)/24:0); PC(O-18:2(9Z,12Z)/18:2(9Z,12Z)); PC(O-18:2(9Z,12Z)/20:0); PC(O-18:2(9Z,12Z)/22:0); PC(O-18:2(9Z,12Z)/24:0); PC(O-20:0/18:3(6Z,9Z,12Z)); PC(O-20:0/18:3(9Z,12Z,15Z)); PC(O-20:0/20:0); PC(O-20:0/20:4(8Z,11Z,14Z,17Z)); PC(O-20:0/22:0); PC(O-20:1(11Z)/20:4(8Z,11Z,14Z,17Z)); PC(O-22:0/18:3(6Z,9Z,12Z)); PC(O-22:0/18:3(9Z,12Z,15Z)); PC(O-22:0/20:1(11Z)); PC(O-22:0/20:4(8Z,11Z,14Z,17Z)); PC(O-22:0/22:3(10Z,13Z,16Z)); PC(O-22:0/22:6(4Z,7Z,10Z,13Z,16Z,19Z)); PC(O-22:1(13Z)/20:4(8Z,11Z,14Z,17Z)); PC(O-22:1(13Z)/22:2(13Z,16Z)); PC(O-22:1(13Z)/22:3(10Z,13Z,16Z)); PC(O-22:2(13Z,16Z)/20:2(11Z,14Z)); PC(O-22:2(13Z,16Z)/22:2(13Z,16Z)); PC(O-22:2(13Z,16Z)/22:3(10Z,13Z,16Z)); PC(O-22:3(10Z,13Z,16Z)/22:3(10Z,13Z,16Z)); PC(O-24:0/18:3(6Z,9Z,12Z)); PC(O-24:0/18:3(9Z,12Z,15Z)); PC(O-24:0/20:4(8Z,11Z,14Z,17Z)); PC(PGD1/14:0); PC(PGD1/14:1(9Z)); PC(PGD1/16:0); PC(PGD1/16:1(9Z)); PC(PGD1/17:0); PC(PGD1/18:0); PC(PGD1/18:1(11Z)); PC(PGD1/18:1(9Z)); PC(PGD1/18:2(9Z,12Z)); PC(PGD1/18:3(6Z,9Z,12Z)); PC(PGD1/18:3(9Z,12Z,15Z)); PC(PGD1/18:4(6Z,9Z,12Z,15Z)); PC(PGD1/20:0); PC(PGD1/20:1(11Z)); PC(PGD1/20:2(11Z,14Z)); PC(PGD1/20:3(5Z,8Z,11Z)); PC(PGD1/20:3(8Z,11Z,14Z)); PC(PGD1/20:4(5Z,8Z,11Z,14Z)); PC(PGD1/20:4(8Z,11Z,14Z,17Z)); PC(PGD1/20:5(5Z,8Z,11Z,14Z,17Z)); PC(PGD1/22:0); PC(PGD1/22:1(13Z)); PC(PGD1/22:2(13Z,16Z)); PC(PGD1/22:3(10Z,13Z,16Z)); PC(PGD1/22:4(7Z,10Z,13Z,16Z)); PC(PGD1/22:5(4Z,7Z,10Z,13Z,16Z)); PC(PGD1/22:5(7Z,10Z,13Z,16Z,19Z)); PC(PGD1/22:6(4Z,7Z,10Z,13Z,16Z,19Z)); PC(PGD1/24:0); PC(PGD1/24:1(15Z)); PC(PGD1/2:0); PC(PGD1/DiMe(11,3)); PC(PGD1/DiMe(11,5)); PC(PGD1/DiMe(13,5)); PC(PGD1/DiMe(9,3)); PC(PGD1/DiMe(9,5)); PC(PGD1/P-16:0); PC(PGD1/P-18:0); PC(PGD1/P-18:1(11Z)); PC(PGD1/P-18:1(9Z)); PC(PGD2/14:0); PC(PGD2/14:1(9Z)); PC(PGD2/15:0); PC(PGD2/16:0); PC(PGD2/16:1(9Z)); PC(PGD2/17:0); PC(PGD2/18:0); PC(PGD2/18:1(11Z)); PC(PGD2/18:1(9Z)); PC(PGD2/18:2(9Z,12Z)); PC(PGD2/18:3(6Z,9Z,12Z)); PC(PGD2/18:3(9Z,12Z,15Z)); PC(PGD2/18:4(6Z,9Z,12Z,15Z)); PC(PGD2/20:0); PC(PGD2/20:1(11Z)); PC(PGD2/20:2(11Z,14Z)); PC(PGD2/20:3(5Z,8Z,11Z)); PC(PGD2/20:3(8Z,11Z,14Z)); PC(PGD2/20:4(5Z,8Z,11Z,14Z)); PC(PGD2/20:4(8Z,11Z,14Z,17Z)); PC(PGD2/20:5(5Z,8Z,11Z,14Z,17Z)); PC(PGD2/22:0); PC(PGD2/22:1(13Z)); PC(PGD2/22:2(13Z,16Z)); PC(PGD2/22:3(10Z,13Z,16Z)); PC(PGD2/22:4(7Z,10Z,13Z,16Z)); PC(PGD2/22:5(4Z,7Z,10Z,13Z,16Z)); PC(PGD2/22:5(7Z,10Z,13Z,16Z,19Z)); PC(PGD2/22:6(4Z,7Z,10Z,13Z,16Z,19Z)); PC(PGD2/24:0); PC(PGD2/24:1(15Z)); PC(PGD2/2:0); PC(PGD2/DiMe(11,3)); PC(PGD2/DiMe(11,5)); PC(PGD2/DiMe(13,5)); PC(PGD2/DiMe(9,3)); PC(PGD2/DiMe(9,5)); PC(PGD2/P-16:0); PC(PGD2/P-18:0); PC(PGD2/P-18:1(11Z)); PC(PGD2/P-18:1(9Z)); PC(PGE1/14:0); PC(PGE1/14:1(9Z)); PC(PGE1/15:0); PC(PGE1/16:0); PC(PGE1/16:1(9Z)); PC(PGE1/17:0); PC(PGE1/18:0); PC(PGE1/18:1(11Z)); PC(PGE1/18:1(9Z)); PC(PGE1/18:2(9Z,12Z)); PC(PGE1/18:3(6Z,9Z,12Z)); PC(PGE1/18:3(9Z,12Z,15Z)); PC(PGE1/18:4(6Z,9Z,12Z,15Z)); PC(PGE1/20:0); PC(PGE1/20:1(11Z)); PC(PGE1/20:2(11Z,14Z)); PC(PGE1/20:3(5Z,8Z,11Z)); PC(PGE1/20:3(8Z,11Z,14Z)); PC(PGE1/20:4(5Z,8Z,11Z,14Z)); PC(PGE1/20:4(8Z,11Z,14Z,17Z)); PC(PGE1/20:5(5Z,8Z,11Z,14Z,17Z)); PC(PGE1/22:0); PC(PGE1/22:1(13Z)); PC(PGE1/22:2(13Z,16Z)); PC(PGE1/22:3(10Z,13Z,16Z)); PC(PGE1/22:4(7Z,10Z,13Z,16Z)); PC(PGE1/22:5(4Z,7Z,10Z,13Z,16Z)); PC(PGE1/22:5(7Z,10Z,13Z,16Z,19Z)); PC(PGE1/22:6(4Z,7Z,10Z,13Z,16Z,19Z)); PC(PGE1/24:0); PC(PGE1/24:1(15Z)); PC(PGE1/2:0); PC(PGE1/DiMe(11,3)); PC(PGE1/DiMe(11,5)); PC(PGE1/DiMe(13,5)); PC(PGE1/DiMe(9,3)); PC(PGE1/DiMe(9,5)); PC(PGE1/P-16:0); PC(PGE1/P-18:0); PC(PGE1/P-18:1(11Z)); PC(PGE1/P-18:1(9Z)); PC(PGE2/14:0); PC(PGE2/14:1(9Z)); PC(PGE2/15:0); PC(PGE2/16:0); PC(PGE2/16:1(9Z)); PC(PGE2/17:0); PC(PGE2/18:0); PC(PGE2/18:1(11Z)); PC(PGE2/18:1(9Z)); PC(PGE2/18:2(9Z,12Z)); PC(PGE2/18:3(6Z,9Z,12Z)); PC(PGE2/18:3(9Z,12Z,15Z)); PC(PGE2/18:4(6Z,9Z,12Z,15Z)); PC(PGE2/20:0); PC(PGE2/20:1(11Z)); PC(PGE2/20:2(11Z,14Z)); PC(PGE2/20:3(5Z,8Z,11Z)); PC(PGE2/20:3(8Z,11Z,14Z)); PC(PGE2/20:4(5Z,8Z,11Z,14Z)); PC(PGE2/20:4(8Z,11Z,14Z,17Z)); PC(PGE2/20:5(5Z,8Z,11Z,14Z,17Z)); PC(PGE2/22:0); PC(PGE2/22:1(13Z)); PC(PGE2/22:2(13Z,16Z)); PC(PGE2/22:3(10Z,13Z,16Z)); PC(PGE2/22:4(7Z,10Z,13Z,16Z)); PC(PGE2/22:5(4Z,7Z,10Z,13Z,16Z)); PC(PGE2/22:5(7Z,10Z,13Z,16Z,19Z)); PC(PGE2/22:6(4Z,7Z,10Z,13Z,16Z,19Z)); PC(PGE2/24:0); PC(PGE2/24:1(15Z)); PC(PGE2/2:0); PC(PGE2/DiMe(11,3)); PC(PGE2/DiMe(11,5)); PC(PGE2/DiMe(13,5)); PC(PGE2/DiMe(9,3)); PC(PGE2/DiMe(9,5)); PC(PGE2/P-16:0); PC(PGE2/P-18:0); PC(PGE2/P-18:1(11Z)); PC(PGE2/P-18:1(9Z)); PC(PGF1alpha/14:0); PC(PGF1alpha/14:1(9Z)); PC(PGF1alpha/15:0); PC(PGF1alpha/16:0); PC(PGF1alpha/16:1(9Z)); PC(PGF1alpha/17:0); PC(PGF1alpha/18:0); PC(PGF1alpha/18:1(11Z)); PC(PGF1alpha/18:1(9Z)); PC(PGF1alpha/18:2(9Z,12Z)); PC(PGF1alpha/18:3(6Z,9Z,12Z)); PC(PGF1alpha/18:3(9Z,12Z,15Z)); PC(PGF1alpha/18:4(6Z,9Z,12Z,15Z)); PC(PGF1alpha/20:0); PC(PGF1alpha/20:1(11Z)); PC(PGF1alpha/20:2(11Z,14Z)); PC(PGF1alpha/20:3(5Z,8Z,11Z)); PC(PGF1alpha/20:3(8Z,11Z,14Z)); PC(PGF1alpha/20:4(5Z,8Z,11Z,14Z)); PC(PGF1alpha/20:4(8Z,11Z,14Z,17Z)); PC(PGF1alpha/20:5(5Z,8Z,11Z,14Z,17Z)); PC(PGF1alpha/22:0); PC(PGF1alpha/22:1(13Z)); PC(PGF1alpha/22:2(13Z,16Z)); PC(PGF1alpha/22:3(10Z,13Z,16Z)); PC(PGF1alpha/22:4(7Z,10Z,13Z,16Z)); PC(PGF1alpha/22:5(4Z,7Z,10Z,13Z,16Z)); PC(PGF1alpha/22:5(7Z,10Z,13Z,16Z,19Z)); PC(PGF1alpha/22:6(4Z,7Z,10Z,13Z,16Z,19Z)); PC(PGF1alpha/24:0); PC(PGF1alpha/24:1(15Z)); PC(PGF1alpha/2:0); PC(PGF1alpha/DiMe(11,3)); PC(PGF1alpha/DiMe(11,5)); PC(PGF1alpha/DiMe(13,5)); PC(PGF1alpha/DiMe(9,3)); PC(PGF1alpha/DiMe(9,5)); PC(PGF1alpha/P-16:0); PC(PGF1alpha/P-18:0); PC(PGF1alpha/P-18:1(11Z)); PC(PGF1alpha/P-18:1(9Z)); PC(PGF2alpha/14:0); PC(PGF2alpha/14:1(9Z)); PC(PGF2alpha/15:0); PC(PGF2alpha/16:0); PC(PGF2alpha/16:1(9Z)); PC(PGF2alpha/17:0); PC(PGF2alpha/18:0); PC(PGF2alpha/18:1(11Z)); PC(PGF2alpha/18:1(9Z)); PC(PGF2alpha/18:2(9Z,12Z)); PC(PGF2alpha/18:3(6Z,9Z,12Z)); PC(PGF2alpha/18:3(9Z,12Z,15Z)); PC(PGF2alpha/18:4(6Z,9Z,12Z,15Z)); PC(PGF2alpha/20:0); PC(PGF2alpha/20:1(11Z)); PC(PGF2alpha/20:2(11Z,14Z)); PC(PGF2alpha/20:3(5Z,8Z,11Z)); PC(PGF2alpha/20:3(8Z,11Z,14Z)); PC(PGF2alpha/20:4(5Z,8Z,11Z,14Z)); PC(PGF2alpha/20:4(8Z,11Z,14Z,17Z)); PC(PGF2alpha/20:5(5Z,8Z,11Z,14Z,17Z)); PC(PGF2alpha/22:0); PC(PGF2alpha/22:1(13Z)); PC(PGF2alpha/22:2(13Z,16Z)); PC(PGF2alpha/22:3(10Z,13Z,16Z)); PC(PGF2alpha/22:4(7Z,10Z,13Z,16Z)); PC(PGF2alpha/22:5(4Z,7Z,10Z,13Z,16Z)); PC(PGF2alpha/22:5(7Z,10Z,13Z,16Z,19Z)); PC(PGF2alpha/22:6(4Z,7Z,10Z,13Z,16Z,19Z)); PC(PGF2alpha/24:0); PC(PGF2alpha/24:1(15Z)); PC(PGF2alpha/2:0); PC(PGF2alpha/DiMe(11,3)); PC(PGF2alpha/DiMe(11,5)); PC(PGF2alpha/DiMe(13,5)); PC(PGF2alpha/DiMe(9,3)); PC(PGF2alpha/DiMe(9,5)); PC(PGF2alpha/P-16:0); PC(PGF2alpha/P-18:0); PC(PGF2alpha/P-18:1(11Z)); PC(PGF2alpha/P-18:1(9Z)); PC(PGJ2/14:0); PC(PGJ2/14:1(9Z)); PC(PGJ2/15:0); PC(PGJ2/16:0); PC(PGJ2/16:1(9Z)); PC(PGJ2/17:0); PC(PGJ2/18:0); PC(PGJ2/18:1(11Z)); PC(PGJ2/18:1(9Z)); PC(PGJ2/18:2(9Z,12Z)); PC(PGJ2/18:3(6Z,9Z,12Z)); PC(PGJ2/18:3(9Z,12Z,15Z)); PC(PGJ2/18:4(6Z,9Z,12Z,15Z)); PC(PGJ2/20:0); PC(PGJ2/20:1(11Z)); PC(PGJ2/20:2(11Z,14Z)); PC(PGJ2/20:3(5Z,8Z,11Z)); PC(PGJ2/20:3(8Z,11Z,14Z)); PC(PGJ2/20:4(5Z,8Z,11Z,14Z)); PC(PGJ2/20:4(8Z,11Z,14Z,17Z)); PC(PGJ2/20:5(5Z,8Z,11Z,14Z,17Z)); PC(PGJ2/22:0); PC(PGJ2/22:1(13Z)); PC(PGJ2/22:2(13Z,16Z)); PC(PGJ2/22:3(10Z,13Z,16Z)); PC(PGJ2/22:4(7Z,10Z,13Z,16Z)); PC(PGJ2/22:5(4Z,7Z,10Z,13Z,16Z)); PC(PGJ2/22:5(7Z,10Z,13Z,16Z,19Z)); PC(PGJ2/22:6(4Z,7Z,10Z,13Z,16Z,19Z)); PC(PGJ2/24:0); PC(PGJ2/24:1(15Z)); PC(PGJ2/2:0); PC(PGJ2/DiMe(11,3)); PC(PGJ2/DiMe(11,5)); PC(PGJ2/DiMe(13,5)); PC(PGJ2/DiMe(9,3)); PC(PGJ2/DiMe(9,5)); PC(PGJ2/P-16:0); PC(PGJ2/P-18:0); PC(PGJ2/P-18:1(11Z)); PC(PGJ2/P-18:1(9Z)); PC(TXB2/14:0); PC(TXB2/14:1(9Z)); PC(TXB2/15:0); PC(TXB2/16:0); PC(TXB2/16:1(9Z)); PC(TXB2/17:0); PC(TXB2/18:0); PC(TXB2/18:1(11Z)); PC(TXB2/18:1(9Z)); PC(TXB2/18:2(9Z,12Z)); PC(TXB2/18:3(6Z,9Z,12Z)); PC(TXB2/18:3(9Z,12Z,15Z)); PC(TXB2/18:4(6Z,9Z,12Z,15Z)); PC(TXB2/20:0); PC(TXB2/20:1(11Z)); PC(TXB2/20:2(11Z,14Z)); PC(TXB2/20:3(5Z,8Z,11Z)); PC(TXB2/20:3(8Z,11Z,14Z)); PC(TXB2/20:4(5Z,8Z,11Z,14Z)); PC(TXB2/20:4(8Z,11Z,14Z,17Z)); PC(TXB2/20:5(5Z,8Z,11Z,14Z,17Z)); PC(TXB2/22:0); PC(TXB2/22:1(13Z)); PC(TXB2/22:2(13Z,16Z)); PC(TXB2/22:3(10Z,13Z,16Z)); PC(TXB2/22:4(7Z,10Z,13Z,16Z)); PC(TXB2/22:5(4Z,7Z,10Z,13Z,16Z)); PC(TXB2/22:5(7Z,10Z,13Z,16Z,19Z)); PC(TXB2/22:6(4Z,7Z,10Z,13Z,16Z,19Z)); PC(TXB2/24:0); PC(TXB2/24:1(15Z)); PC(TXB2/2:0); PC(TXB2/DiMe(11,3)); PC(TXB2/DiMe(11,5)); PC(TXB2/DiMe(13,5)); PC(TXB2/DiMe(9,3)); PC(TXB2/DiMe(9,5)); PC(TXB2/P-16:0); PC(TXB2/P-18:0); PC(TXB2/P-18:1(11Z)); PC(TXB2/P-18:1(9Z))

Gene Ontology
Biological process: ceramide metabolic process; fatty acid catabolic process; phosphatidylcholine metabolic process
Cellular component: mitochondrion; lysosome; extracellular region
Function: catalytic activity; transferase activity; transferase activity, transferring acyl groups; transferase activity, transferring acyl groups other than amino-acyl groups; acyltransferase activity; o-acyltransferase activity; phosphatidylcholine-sterol o-acyltransferase activity
Molecular function: phospholipid binding; lysophospholipase activity; calcium-independent phospholipase A2 activity; O-acyltransferase activity
Process: metabolic process; primary metabolic process; lipid metabolic process

References
PMID 14702039, PMID 15489334, PMID 17974005, PMID 10092508, PMID 12975309, PMID 15340161, PMID 11790796